One subsystem of Escherichia coli UTI89 UPEC (Bhagyasri20/ScRNA_seq), a genome-scale metabolic model of Escherichia coli UTI89: 7 reactions and 7 genes.
The model file names no subsystems; reactions are grouped by the subsystem or pathway that their identifiers have in BiGG, VMH, KEGG or MetaCyc, so a group may be only a fragment of its pathway.

reaction | equation | compartment | EC | gene rule | PMID
Allophanate hydrolase | Allophanate + 3 Proton + Water → 2 Carbon dioxide + 2 Ammonium | cytosol | 3.5.1.54 | 364106.8.peg.805 and 364106.8.peg.806 | -
Carboxylic Acid Dissociation | Carbon dioxide + Water ⇌ Proton + Bicarbonate | cytosol | - | 364106.8.peg.267 | -
Allantoinase | Allantoin + Water → Allantoate + Proton | cytosol | 3.5.2.5 | 364106.8.peg.646 | -
Allantoate amidinohydrolase decarboxylating | Allantoate + 2 Proton + Water → Carbon dioxide + Ammonium + Ureidoglycine | cytosol | - | 364106.8.peg.650 | -
Nitric oxide dioxygenase | Nicotinamide adenine dinucleotide - reduced + 2 Nitric oxide + 2 O2 → Proton + Nicotinamide adenine dinucleotide + 2 Nitrate | cytosol | 1.14.12.17 | 364106.8.2872_88.peg | -
Nitric oxide dioxygenase | Nicotinamide adenine dinucleotide phosphate - reduced + 2 Nitric oxide + 2 O2 → Proton + Nicotinamide adenine dinucleotide phosphate + 2 Nitrate | cytosol | 1.14.12.17 | 364106.8.2872_88.peg | -
Ureidoglycolate hydrolase | 2 Proton + Water + (S)-Ureidoglycolate → Carbon dioxide + Glyoxylate + 2 Ammonium | cytosol | 3.5.1.116, 3.5.3.19 | 364106.8.peg.640 | -

Genes: 364106.8.peg.805, 364106.8.peg.806, 364106.8.peg.267, 364106.8.peg.650, 364106.8.peg.646, 364106.8.2872_88.peg, 364106.8.peg.640

Subsystem: Nitrogen metabolism